One subsystem of Path2Models BMID000000140660, a genome-scale metabolic model of Arcobacter butzleri (strain RM4018): 1 reaction and 2 genes.
The model assigns no subsystems; reactions are grouped by the KEGG pathway of their KEGG reaction, so a group may be only a fragment of its pathway. Arrows are two-way because the pipeline did not curate directions.

reaction | equation | compartment | EC | gene rule | PMID
R08034 | 2,4-Diamino-6-nitrotoluene <-> 2,4-Diamino-6-hydroxylaminotoluene | intracellular | 1.12.7.2, 1.12.99.6, 1.2.7.1, 1.2.7.4, 1.2.99.2, 2.1.1.245 | ABU_RS07165 [Abu_1436] or ABU_RS07170 [Abu_1437] | -

Genes: ABU_RS07165, ABU_RS07170

Subsystem: Nitrotoluene degradation